Channel-type facilitator in an organism or community that the file does not name
Subsystem of SRR9205810.asm1 (Gibbons-Lab/2021_microbiome_course_data), a genome-scale metabolic model of an organism or community that the file does not name. It holds 3 reactions and 6 genes.
The model file names no subsystems; reactions are grouped by the subsystem or pathway that their identifiers have in BiGG, VMH, KEGG or MetaCyc, so a group may be only a fragment of its pathway.

- H+ [extracellular space] + Potassium [cytosol] => H+ [cytosol] + Potassium [extracellular space]. Potassium transport out via proton antiport, encoded by k141_75_34.
- Nitrite [cytosol] <=> Nitrite [extracellular space]. Nitrite transport, extracellular, encoded by k141_67_100.
- Zinc [extracellular space] => Zinc [cytosol]. Cation Diffusion Facilitator (Cdf) Tcdb:2.A.4.2.3, encoded by k141_16_3 or k141_2_24 or k141_42_157 or k141_61_257.

Genes: k141_75_34, k141_67_100, k141_16_3, k141_2_24, k141_42_157, k141_61_257